AGORA2 Escherichia coli DEC2C: Glycerophospholipid metabolism (part 2 of 2)
Organism: Escherichia coli DEC2C
203 reactions and 72 genes.

- CTP + H+ + 1,2-ditetradec-7-enoyl-sn-glycerol 3-phosphate -> CDP-1,2-ditetradec-7-enoylglycerol + Diphosphate in the cytosol. CDP-diacylglycerol synthetase (n-C14:1) (EC 2.7.7.41), encoded by WP_000922439.1 or BF07_RS23470. MetaNetX MNXR68649.
- CDP-1,2-ditetradec-7-enoylglycerol + H2O -> CMP + 2 H+ + 1,2-ditetradec-7-enoyl-sn-glycerol 3-phosphate in the cytosol. CDP-Diacylglycerol pyrophostatase (n-C14:1) (EC 3.6.1.26), encoded by BF07_RS03620. MetaNetX MNXR68490.
- CDP-1,2-ditetradec-7-enoylglycerol + Glycerol 3-phosphate -> CMP + H+ + Phosphatidylglycerophosphate (ditetradec-7-enoyl, n-C14:1) in the cytosol. Phosphatidylglycerol synthase (n-C14:1) (EC 2.7.8.5), encoded by WP_001160187.1 or BF07_RS14215. MetaNetX MNXR69694.
- H2O + Phosphatidylglycerophosphate (ditetradec-7-enoyl, n-C14:1) -> Phosphatidylglycerol (ditetradec-7-enoyl, n-C14:1) + phosphate in the cytosol. phosphatidylglycerol phosphate phosphatase (n-C14:1) (EC 3.1.3.27), encoded by (BF07_RS22415 or WP_000154049.1) or (BF07_RS17640 or WP_001256548.1). MetaNetX MNXR94244.
- CDP-1,2-ditetradec-7-enoylglycerol + L-serine -> CMP + H+ + phosphatidylserine (ditetradec-7-enoyl, n-C14:1) in the cytosol. Phosphatidylserine syntase (n-C14:1) (EC 2.7.8.8), encoded by BF07_RS10740. MetaNetX MNXR69814.
- H+ + phosphatidylserine (ditetradec-7-enoyl, n-C14:1) -> CO2 + phosphatidylethanolamine (ditetradec-7-enoyl, n-C14:1) in the cytosol. Phosphatidylserine decarboxylase (n-C14:1) (EC 4.1.1.65), encoded by BF07_RS01835. MetaNetX MNXR94266.
- 1,2-Diacyl-sn-glycerol (dihexadecanoyl, n-C16:0) + ATP -> ADP + H+ + 1,2-dihexadecanoyl-sn-glycerol 3-phosphate in the cytosol. diacylglycerol kinase (n-C16:0) (EC 2.7.1.107), encoded by BF07_RS02865 or WP_000002899.1. MetaNetX MNXR82117.
- 1,2-Diacyl-sn-glycerol (dihexadec-9-enoyl, n-C16:1) + ATP -> ADP + H+ + 1,2-dihexadec-9-enoyl-sn-glycerol 3-phosphate in the cytosol. diacylglycerol kinase (n-C16:1) (EC 2.7.1.107), encoded by WP_000002899.1 or BF07_RS02865. MetaNetX MNXR94182.
- CTP + H+ + 1,2-dihexadec-9-enoyl-sn-glycerol 3-phosphate -> CDP-1,2-dihexadec-9-enoylglycerol + Diphosphate in the cytosol. CDP-diacylglycerol synthetase (n-C16:1) (EC 2.7.7.41), encoded by BF07_RS23470 or WP_000922439.1. MetaNetX MNXR68652.
- CDP-1,2-dihexadec-9-enoylglycerol + H2O -> CMP + 2 H+ + 1,2-dihexadec-9-enoyl-sn-glycerol 3-phosphate in the cytosol. CDP-Diacylglycerol pyrophostatase (n-C16:1) (EC 3.6.1.26), encoded by BF07_RS03620. MetaNetX MNXR68493.
- CDP-1,2-dihexadec-9-enoylglycerol + Glycerol 3-phosphate -> CMP + H+ + Phosphatidylglycerophosphate (dihexadec-9-enoyl, n-C16:1) in the cytosol. Phosphatidylglycerol synthase (n-C16:1) (EC 2.7.8.5), encoded by WP_001160187.1 or BF07_RS14215. MetaNetX MNXR69697.
- H2O + Phosphatidylglycerophosphate (dihexadec-9-enoyl, n-C16:1) -> Phosphatidylglycerol (dihexadec-9-enoyl, n-C16:1) + phosphate in the cytosol. phosphatidylglycerol phosphate phosphatase (n-C16:1) (EC 3.1.3.27), encoded by (BF07_RS22415 or WP_000154049.1) or (WP_001256548.1 or BF07_RS17640). MetaNetX MNXR69685.
- CDP-1,2-dihexadec-9-enoylglycerol + L-serine -> CMP + H+ + phosphatidylserine (dihexadec-9-enoyl, n-C16:1) in the cytosol. Phosphatidylserine syntase (n-C16:1) (EC 2.7.8.8), encoded by BF07_RS10740. MetaNetX MNXR69816.
- H+ + phosphatidylserine (dihexadec-9-enoyl, n-C16:1) -> CO2 + phosphatidylethanolamine (dihexadec-9enoyl, n-C16:1) in the cytosol. Phosphatidylserine decarboxylase (n-C16:1) (EC 4.1.1.65), encoded by BF07_RS01835. MetaNetX MNXR84036.
- 1,2-Diacyl-sn-glycerol (dioctadecanoyl, n-C18:0) + ATP -> ADP + H+ + 1,2-dioctadecanoyl-sn-glycerol 3-phosphate in the cytosol. diacylglycerol kinase (n-C18:0) (EC 2.7.1.107), encoded by WP_000002899.1 or BF07_RS02865. MetaNetX MNXR94183.
- 1,2-Diacyl-sn-glycerol (dioctadec-11-enoyl, n-C18:1) + ATP -> ADP + H+ + 1,2-dioctadec-11-enoyl-sn-glycerol 3-phosphate in the cytosol. diacylglycerol kinase (n-C18:1) (EC 2.7.1.107), encoded by WP_000002899.1 or BF07_RS02865. MetaNetX MNXR94184.
- CTP + H+ + 1,2-dioctadec-11-enoyl-sn-glycerol 3-phosphate -> CDP-1,2-dioctadec-11-enoylglycerol + Diphosphate in the cytosol. CDP-diacylglycerol synthetase (n-C18:1) (EC 2.7.7.41), encoded by WP_000922439.1 or BF07_RS23470. MetaNetX MNXR68654.
- CDP-1,2-dioctadec-11-enoylglycerol + H2O -> CMP + 2 H+ + 1,2-dioctadec-11-enoyl-sn-glycerol 3-phosphate in the cytosol. CDP-Diacylglycerol pyrophostatase (n-C18:1) (EC 3.6.1.26), encoded by BF07_RS03620. MetaNetX MNXR68495.
- CDP-1,2-dioctadec-11-enoylglycerol + Glycerol 3-phosphate -> CMP + H+ + Phosphatidylglycerophosphate (dioctadec-11-enoyl, n-C18:1) in the cytosol. Phosphatidylglycerol synthase (n-C18:1) (EC 2.7.8.5), encoded by WP_001160187.1 or BF07_RS14215. MetaNetX MNXR69699.
- H2O + Phosphatidylglycerophosphate (dioctadec-11-enoyl, n-C18:1) -> Phosphatidylglycerol (dioctadec-11-enoyl, n-C18:1) + phosphate in the cytosol. phosphatidylglycerol phosphate phosphatase (n-C18:1) (EC 3.1.3.27), encoded by (WP_000154049.1 or BF07_RS22415) or (BF07_RS17640 or WP_001256548.1). MetaNetX MNXR69687.
- CDP-1,2-dioctadec-11-enoylglycerol + L-serine -> CMP + H+ + phosphatidylserine (dioctadec-11-enoyl, n-C18:1) in the cytosol. Phosphatidylserine syntase (n-C18:1) (EC 2.7.8.8), encoded by BF07_RS10740. MetaNetX MNXR69818.
- H+ + phosphatidylserine (dioctadec-11-enoyl, n-C18:1) -> CO2 + phosphatidylethanolamine (dioctadec-11-enoyl, n-C18:1) in the cytosol. Phosphatidylserine decarboxylase (n-C18:1) (EC 4.1.1.65), encoded by BF07_RS01835. MetaNetX MNXR69807.
- (2-Aminoethyl)phosphonate + CTP + H+ -> CMP-2-aminoethylphosphonate + Diphosphate in the cytosol. Ethanolamine-Phosphate Cytidylyltransferase (EC 2.7.7.14), encoded by BF07_RS21490.
- sn-Glycero-3-phosphocholine + H2O -> Choline + Glycerol 3-phosphate + H+ in the cytosol. Glycerophosphodiester Phosphodiesterase (Glycerophosphocholine) (EC 3.1.4.2, 3.1.4.46), encoded by (BF07_RS06305 or WP_000779093.1 or WP_000073560.1) or BF07_RS12335. Rhea 16064; KEGG R01030; MetaNetX MNXR100410.
- Choline + NADP+ <-> betaine aldehyde + H+ + NADPH in the cytosol. Choline dehydrogenase (NADP), encoded by BF07_RS16900 or WP_000737368.1 or WP_000234753.1 or WP_032160925.1 or BF07_RS01290 or WP_001058802.1 or BF07_RS21325 or WP_000645206.1 or BF07_RS03830 or BF07_RS22755 or BF07_RS05550 or BF07_RS18190 or WP_012578983.1.
- Dodecanoyl-ACP (n-C12:0ACP) + Glycerol 3-phosphate -> 1-acyl-sn-glycerol 3-phosphate(2-) + acyl carrier protein in the cytosol. glycerol-3-phosphate acyltransferase (C12:0) (EC 2.3.1.15), encoded by (BF07_RS02870 or WP_001272796.1) or (BF07_RS18865 and BF07_RS08025). MetaNetX MNXR55513.
- 1-acyl-sn-glycerol 3-phosphate(2-) + Dodecanoyl-ACP (n-C12:0ACP) -> acyl carrier protein + 1,2-didodecanoyl-sn-glycerol 3-phosphate in the cytosol. 1-tetradecanoyl-sn-glycerol 3-phosphate O-acyltransferase (n-C12:0) (EC 2.3.1.51), encoded by BF07_RS08235 or WP_000965712.1. MetaNetX MNXR68311.
- 1-acyl-sn-glycerol 3-phosphate(2-) + H2O -> laurate + Glycerol 3-phosphate + H+ in the cytosol. Lysophospholipase L1 (2-acylglycerophosphotidate, n-C12:0) (EC 3.1.1.5), encoded by WP_000487669.1 or BF07_RS04165. MetaNetX MNXR3269.
- Glycerol 3-phosphate + Myristoyl-ACP (n-C14:0ACP) -> 1-tetradecanoyl-sn-glycerol 3-phosphate + acyl carrier protein in the cytosol. glycerol-3-phosphate acyltransferase (C14:0) (EC 2.3.1.15), encoded by (BF07_RS02870 or WP_001272796.1) or (BF07_RS08025 and BF07_RS18865). MetaNetX MNXR69065.
- 1-tetradecanoyl-sn-glycerol 3-phosphate + Myristoyl-ACP (n-C14:0ACP) -> acyl carrier protein + 1,2-ditetradecanoyl-sn-glycerol 3-phosphate in the cytosol. 1-tetradecanoyl-sn-glycerol 3-phosphate O-acyltransferase (n-C14:0) (EC 2.3.1.51), encoded by BF07_RS08235 or WP_000965712.1. MetaNetX MNXR81582.
- 1-tetradecanoyl-sn-glycerol 3-phosphate + H2O -> Glycerol 3-phosphate + H+ + tetradecanoate (n-C14:0) in the cytosol. Lysophospholipase L1 (2-acylglycerophosphotidate, n-C14:0) (EC 3.1.1.5), encoded by BF07_RS04165 or WP_000487669.1. MetaNetX MNXR3270.
- Glycerol 3-phosphate + cis-tetradec-7-enoyl-[acyl-carrier protein] (n-C14:1) -> 1-tetradec-7-enoyl-sn-glycerol 3-phosphate + acyl carrier protein in the cytosol. glycerol-3-phosphate acyltransferase (C14:1) (EC 2.3.1.15), encoded by (WP_001272796.1 or BF07_RS02870) or (BF07_RS18865 and BF07_RS08025). MetaNetX MNXR69066.
- 1-tetradec-7-enoyl-sn-glycerol 3-phosphate + cis-tetradec-7-enoyl-[acyl-carrier protein] (n-C14:1) -> acyl carrier protein + 1,2-ditetradec-7-enoyl-sn-glycerol 3-phosphate in the cytosol. 1-tetradec-7-enoyl-sn-glycerol 3-phosphate O-acyltransferase (n-C14:1) (EC 2.3.1.51), encoded by WP_000965712.1 or BF07_RS08235. MetaNetX MNXR68313.
- 1-tetradec-7-enoyl-sn-glycerol 3-phosphate + H2O -> Glycerol 3-phosphate + H+ + tetradecenoate (n-C14:1) in the cytosol. Lysophospholipase L1 (2-acylglycerophosphotidate, n-C14:1) (EC 3.1.1.5), encoded by WP_000487669.1 or BF07_RS04165. MetaNetX MNXR69333.
- Glycerol 3-phosphate + Palmitoyl-ACP (n-C16:0ACP) -> 1-hexadecanoyl-sn-glycerol 3-phosphate + acyl carrier protein in the cytosol. glycerol-3-phosphate acyltransferase (C16:0) (EC 2.3.1.15), encoded by (WP_001272796.1 or BF07_RS02870) or (BF07_RS18865 and BF07_RS08025). MetaNetX MNXR69067.
- 1-hexadecanoyl-sn-glycerol 3-phosphate + Palmitoyl-ACP (n-C16:0ACP) -> acyl carrier protein + 1,2-dihexadecanoyl-sn-glycerol 3-phosphate in the cytosol. 1-hexadecanoyl-sn-glycerol 3-phosphate O-acyltransferase (n-C16:0) (EC 2.3.1.51), encoded by BF07_RS08235 or WP_000965712.1. MetaNetX MNXR81583.
- 1-hexadecanoyl-sn-glycerol 3-phosphate + H2O -> Glycerol 3-phosphate + H+ + Hexadecanoate (n-C16:0) in the cytosol. Lysophospholipase L1 (2-acylglycerophosphotidate, n-C16:0) (EC 3.1.1.5), encoded by BF07_RS04165 or WP_000487669.1. MetaNetX MNXR69334.
- Glycerol 3-phosphate + cis-hexadec-9-enoyl-[acyl-carrier protein] (n-C16:1) -> 1-hexadec-9-enoyl-sn-glycerol 3-phosphate + acyl carrier protein in the cytosol. glycerol-3-phosphate acyltransferase (C16:1) (EC 2.3.1.15), encoded by (WP_001272796.1 or BF07_RS02870) or (BF07_RS18865 and BF07_RS08025). MetaNetX MNXR82925.
- 1-hexadec-9-enoyl-sn-glycerol 3-phosphate + cis-hexadec-9-enoyl-[acyl-carrier protein] (n-C16:1) -> acyl carrier protein + 1,2-dihexadec-9-enoyl-sn-glycerol 3-phosphate in the cytosol. 1-hexadec-7-enoyl-sn-glycerol 3-phosphate O-acyltransferase (n-C16:1) (EC 2.3.1.51), encoded by BF07_RS08235 or WP_000965712.1. MetaNetX MNXR81585.
- 1-hexadec-9-enoyl-sn-glycerol 3-phosphate + H2O -> Glycerol 3-phosphate + H+ + Hexadecenoate (n-C16:1) in the cytosol. Lysophospholipase L1 (2-acylglycerophosphotidate, n-C16:1) (EC 3.1.1.5), encoded by WP_000487669.1 or BF07_RS04165. MetaNetX MNXR80380.
- Glycerol 3-phosphate + Octadecanoyl-ACP (n-C18:0ACP) -> 1-octadecanoyl-sn-glycerol 3-phosphate + acyl carrier protein in the cytosol. glycerol-3-phosphate acyltransferase (C18:0) (EC 2.3.1.15), encoded by (BF07_RS02870 or WP_001272796.1) or (BF07_RS18865 and BF07_RS08025). MetaNetX MNXR82926.
- 1-octadecanoyl-sn-glycerol 3-phosphate + Octadecanoyl-ACP (n-C18:0ACP) -> acyl carrier protein + 1,2-dioctadecanoyl-sn-glycerol 3-phosphate in the cytosol. 1-octadecanoyl-sn-glycerol 3-phosphate O-acyltransferase (n-C18:0) (EC 2.3.1.51), encoded by BF07_RS08235 or WP_000965712.1. MetaNetX MNXR81586.
- 1-octadecanoyl-sn-glycerol 3-phosphate + H2O -> Glycerol 3-phosphate + H+ + octadecanoate (n-C18:0) in the cytosol. Lysophospholipase L1 (2-acylglycerophosphotidate, n-C18:0) (EC 3.1.1.5), encoded by BF07_RS04165 or WP_000487669.1. MetaNetX MNXR69336.
- Glycerol 3-phosphate + cis-octadec-11-enoyl-[acyl-carrier protein] (n-C18:1) -> 1-octadec-11-enoyl-sn-glycerol 3-phosphate + acyl carrier protein in the cytosol. glycerol-3-phosphate acyltransferase (C18:1) (EC 2.3.1.15), encoded by (WP_001272796.1 or BF07_RS02870) or (BF07_RS18865 and BF07_RS08025). MetaNetX MNXR82928.
- 1-octadec-11-enoyl-sn-glycerol 3-phosphate + cis-octadec-11-enoyl-[acyl-carrier protein] (n-C18:1) -> acyl carrier protein + 1,2-dioctadec-11-enoyl-sn-glycerol 3-phosphate in the cytosol. 1-octadec-7-enoyl-sn-glycerol 3-phosphate O-acyltransferase (n-C18:1) (EC 2.3.1.51), encoded by WP_000965712.1 or BF07_RS08235. MetaNetX MNXR81588.
- 1-octadec-11-enoyl-sn-glycerol 3-phosphate + H2O -> Glycerol 3-phosphate + H+ + octadecenoate (n-C18:1) in the cytosol. Lysophospholipase L1 (2-acylglycerophosphotidate, n-C18:1) (EC 3.1.1.5), encoded by WP_000487669.1 or BF07_RS04165. MetaNetX MNXR69337.
- Glycerol 3-phosphate + NAD+ <-> Dihydroxyacetone phosphate + H+ + NADH in the cytosol. Glycerol-3-Phosphate Dehydrogenase (NAD) (EC 1.1.1.94), encoded by BF07_RS05475 or BF07_RS05475. MetaNetX MNXR2438.
- Dihydroxyacetone phosphate + H2O -> glycerone + phosphate in the cytosol. Alkaline Phosphatase (EC 3.1.3.1), encoded by (WP_000814404.1 or BF07_RS22585) or WP_000114251.1. MetaNetX MNXR662.
- Acyl coenzyme A + Dihydroxyacetone phosphate <-> 1-acylglycerone 3-phosphate(2-) + CoA + H+ in the cytosol. Acyl-CoA:glycerone-phosphate O-acyltransferase, encoded by BF07_RS03035 or WP_001122785.1.
- Glycerol 3-phosphate + NADP+ -> Dihydroxyacetone phosphate + H+ + NADPH in the cytosol. glycerol-3-phosphate dehydrogenase (NADP) (EC 1.1.1.94), encoded by BF07_RS05475 or BF07_RS05475. Rhea 11099; KEGG R00844; MetaNetX MNXR99877.
- Glycerol 3-phosphate + Ubiquinone-8 -> Dihydroxyacetone phosphate + Ubiquinol-8 in the cytosol. glycerol-3-phosphate dehydrogenase (ubiquinone-8) (EC 1.1.99.5), encoded by WP_000448158.1. MetaNetX MNXR69074.
- Glycerol 3-phosphate + Menaquinone 8 -> Dihydroxyacetone phosphate + Menaquinol 8 in the cytosol. glycerol-3-phosphate dehydrogenase (menaquinone-8) (EC 1.1.99.5), encoded by BF07_RS06395 or (BF07_RS12325 and (WP_001209937.1 or BF07_RS12320)). MetaNetX MNXR26706.
- 2-Demethylmenaquinone 8 + Glycerol 3-phosphate -> 2-Demethylmenaquinol 8 + Dihydroxyacetone phosphate in the cytosol. glycerol-3-phosphate dehydrogenase (demethylmenaquinone-8) (EC 1.1.99.5), encoded by BF07_RS06395 or ((WP_001209937.1 or BF07_RS12320) and BF07_RS12325). MetaNetX MNXR69075.
- FAD + Glycerol 3-phosphate -> Dihydroxyacetone phosphate + FADH2 in the cytosol. glycerol 3 phosphate dehydrogenase FAD irreversible, encoded by (WP_001209937.1 or BF07_RS12320) or BF07_RS06395 or BF07_RS12325 or WP_000448158.1.
- cholesterol + Phosphatidylcholine -> lysophosphatidylcholine + cholesterol ester in the cytosol. Phosphatidylcholine:Sterol O-Acyltransferase (EC 2.3.1.43), encoded by WP_000524953.1 or BF07_RS20575 or WP_000118801.1. Rhea 21207; KEGG R02114.
- 2-Acyl-Sn-Glycero-3-Phosphocholine <-> lysophosphatidylcholine in the cytosol. Lysolecithin 2,3-acylmutase, encoded by BF07_RS07490 or WP_000071137.1.
- 1,2-Dianteisoheptadecanoyl-sn-glycerol + ATP -> ADP + H+ + 1,2-dianteisoheptadecanoyl-sn-glycerol 3-phosphate (14-methyl-hexadecanoyl, anteiso-C17) in the cytosol. anteisoheptadecanoyl-Diacylglycerol kinase (EC 2.7.1.107), encoded by BF07_RS02865 or WP_000002899.1. MetaNetX MNXR28711.
- 1,2-Dianteisopentadecanoyl-sn-glycerol + ATP -> ADP + H+ + 1,2-dianteisopentadecanoyl-sn-glycerol 3-phosphate (12-methyl-tetradecanoyl, anteiso-C15) in the cytosol. anteisopentadecanoyl-Diacylglycerol kinase (EC 2.7.1.107), encoded by BF07_RS02865 or WP_000002899.1. MetaNetX MNXR28714.
- 1,2-Diisoheptadecanoyl-sn-glycerol + ATP -> ADP + H+ + 1,2-diisoheptadecanoyl-sn-glycerol 3-phosphate (15-methyl-hexadecanoyl, iso-C17) in the cytosol. isoheptadecanoyl-Diacylglycerol kinase (EC 2.7.1.107), encoded by BF07_RS02865 or WP_000002899.1. MetaNetX MNXR28710.
- 1,2-Diisohexadecanoyl-sn-glycerol + ATP -> ADP + H+ + 1,2-diisohexadecanoyl-sn-glycerol 3-phosphate (14-methyl-pentadecanoyl, iso-C16) in the cytosol. isohexadecanoyl-Diacylglycerol kinase (EC 2.7.1.107), encoded by WP_000002899.1 or BF07_RS02865. MetaNetX MNXR28715.
- 1,2-Diisopentadecanoyl-sn-glycerol + ATP -> ADP + H+ + 1,2-diisopentadecanoyl-sn-glycerol 3-phosphate (13-methyl-tetradecanoyl, iso-C15) in the cytosol. isopentadecanoyl-Diacylglycerol kinase (EC 2.7.1.107), encoded by WP_000002899.1 or BF07_RS02865. MetaNetX MNXR28713.
- 1,2-Diisotetradecanoyl-sn-glycerol + ATP -> ADP + H+ + 1,2-diisotetradecanoyl-sn-glycerol 3-phosphate (12-methyl-tridecanoyl, iso-C14) in the cytosol. isotetradecanoyl-Diacylglycerol kinase (EC 2.7.1.107), encoded by BF07_RS02865 or WP_000002899.1. MetaNetX MNXR28712.
- 1-Acyl-sn-glycero-3-phosphoethanolamine (n-C12:0) + H2O -> laurate + sn-Glycero-3-phosphoethanolamine + H+ in the cytosol. Lysophospholipase L1 (2-acylglycerophosphoethanolamine, n-C12:0) (EC 3.1.1.5), encoded by BF07_RS04165 or WP_000487669.1. MetaNetX MNXR94194.
- sn-Glycero-3-phosphoethanolamine + H2O -> Ethanolamine + Glycerol 3-phosphate + H+ in the cytosol. Glycerophosphodiester phosphodiesterase (Glycerophosphoethanolamine) (EC 3.1.4.46), encoded by (BF07_RS06305 or WP_000779093.1 or WP_000073560.1) or BF07_RS12335. MetaNetX MNXR2803.
- 1-Acyl-sn-glycero-3-phosphoethanolamine (n-C14:0) + H2O -> sn-Glycero-3-phosphoethanolamine + H+ + tetradecanoate (n-C14:0) in the cytosol. Lysophospholipase L1 (2-acylglycerophosphoethanolamine, n-C14:0) (EC 3.1.1.5), encoded by WP_000487669.1 or BF07_RS04165. MetaNetX MNXR3277.
- 1-Acyl-sn-glycero-3-phosphoethanolamine (n-C14:1) + H2O -> sn-Glycero-3-phosphoethanolamine + H+ + tetradecenoate (n-C14:1) in the cytosol. Lysophospholipase L1 (2-acylglycerophosphoethanolamine, n-C14:1) (EC 3.1.1.5), encoded by BF07_RS04165 or WP_000487669.1. MetaNetX MNXR94195.
- 1-Acyl-sn-glycero-3-phosphoethanolamine (n-C16:0) + H2O -> sn-Glycero-3-phosphoethanolamine + H+ + Hexadecanoate (n-C16:0) in the cytosol. Lysophospholipase L1 (2-acylglycerophosphoethanolamine, n-C16:0) (EC 3.1.1.5), encoded by BF07_RS04165 or WP_000487669.1. MetaNetX MNXR3279.
- 1-Acyl-sn-glycero-3-phosphoethanolamine (n-C16:1) + H2O -> sn-Glycero-3-phosphoethanolamine + H+ + Hexadecenoate (n-C16:1) in the cytosol. Lysophospholipase L1 (2-acylglycerophosphoethanolamine, n-C16:1) (EC 3.1.1.5), encoded by WP_000487669.1 or BF07_RS04165. MetaNetX MNXR94196.
- 1-Acyl-sn-glycero-3-phosphoethanolamine (n-C18:0) + H2O -> sn-Glycero-3-phosphoethanolamine + H+ + octadecanoate (n-C18:0) in the cytosol. Lysophospholipase L1 (2-acylglycerophosphoethanolamine, n-C18:0) (EC 3.1.1.5), encoded by WP_000487669.1 or BF07_RS04165. MetaNetX MNXR80382.
- 1-Acyl-sn-glycero-3-phosphoethanolamine (n-C18:1) + H2O -> sn-Glycero-3-phosphoethanolamine + H+ + octadecenoate (n-C18:1) in the cytosol. Lysophospholipase L1 (2-acylglycerophosphoethanolamine, n-C18:1) (EC 3.1.1.5), encoded by WP_000487669.1 or BF07_RS04165. MetaNetX MNXR80383.
- 1-Acyl-sn-glycero-3-phosphoglycerol (n-C12:0) + H2O -> laurate + Glycerophosphoglycerol + H+ in the cytosol. Lysophospholipase L1 (2-acylglycerophosphoglycerol, n-C12:0) (EC 3.1.1.5), encoded by BF07_RS04165 or WP_000487669.1. MetaNetX MNXR94197.
- Glycerophosphoglycerol + H2O -> Glycerol 3-phosphate + Glycerol + H+ in the cytosol. Glycerophosphodiester phosphodiesterase (Glycerophosphoglycerol) (EC 3.1.4.46), encoded by (WP_000779093.1 or WP_000073560.1 or BF07_RS06305) or BF07_RS12335. MetaNetX MNXR69183.
- 1-Acyl-sn-glycero-3-phosphoglycerol (n-C14:0) + H2O -> Glycerophosphoglycerol + H+ + tetradecanoate (n-C14:0) in the cytosol. Lysophospholipase L1 (2-acylglycerophosphoglycerol, n-C14:0) (EC 3.1.1.5), encoded by WP_000487669.1 or BF07_RS04165. MetaNetX MNXR94198.
- 1-Acyl-sn-glycero-3-phosphoglycerol (n-C14:1) + H2O -> Glycerophosphoglycerol + H+ + tetradecenoate (n-C14:1) in the cytosol. Lysophospholipase L1 (2-acylglycerophosphoglycerol, n-C14:1) (EC 3.1.1.5), encoded by WP_000487669.1 or BF07_RS04165. MetaNetX MNXR94199.
- 1-Acyl-sn-glycero-3-phosphoglycerol (n-C16:0) + H2O -> Glycerophosphoglycerol + H+ + Hexadecanoate (n-C16:0) in the cytosol. Lysophospholipase L1 (2-acylglycerophosphoglycerol, n-C16:0) (EC 3.1.1.5), encoded by WP_000487669.1 or BF07_RS04165. MetaNetX MNXR94200.
- 1-Acyl-sn-glycero-3-phosphoglycerol (n-C16:1) + H2O -> Glycerophosphoglycerol + H+ + Hexadecenoate (n-C16:1) in the cytosol. Lysophospholipase L1 (2-acylglycerophosphoglycerol, n-C16:1) (EC 3.1.1.5), encoded by BF07_RS04165 or WP_000487669.1. MetaNetX MNXR94201.
- 1-Acyl-sn-glycero-3-phosphoglycerol (n-C18:0) + H2O -> Glycerophosphoglycerol + H+ + octadecanoate (n-C18:0) in the cytosol. Lysophospholipase L1 (2-acylglycerophosphoglycerol, n-C18:0) (EC 3.1.1.5), encoded by BF07_RS04165 or WP_000487669.1. MetaNetX MNXR94202.
- 1-Acyl-sn-glycero-3-phosphoglycerol (n-C18:1) + H2O -> Glycerophosphoglycerol + H+ + octadecenoate (n-C18:1) in the cytosol. Lysophospholipase L1 (2-acylglycerophosphoglycerol, n-C18:1) (EC 3.1.1.5), encoded by BF07_RS04165 or WP_000487669.1. MetaNetX MNXR69346.
- 2-dodecanoyl-sn-glycerol 3-phosphate + H2O -> laurate + Glycerol 3-phosphate + 2 H+ in the cytosol. Lysophospholipase L2 (2-acylglycerophosphotidate, n-C12:0) (EC 3.1.1.5), encoded by BF07_RS04165 or WP_000487669.1. MetaNetX MNXR69347.
- 2-tetradecanoyl-sn-glycerol 3-phosphate + H2O -> Glycerol 3-phosphate + 2 H+ + tetradecanoate (n-C14:0) in the cytosol. Lysophospholipase L2 (2-acylglycerophosphotidate, n-C14:0) (EC 3.1.1.5), encoded by WP_000487669.1 or BF07_RS04165. MetaNetX MNXR69348.
- 2-tetradec-7-enoyl-sn-glycerol 3-phosphate + H2O -> Glycerol 3-phosphate + 2 H+ + tetradecenoate (n-C14:1) in the cytosol. Lysophospholipase L2 (2-acylglycerophosphotidate, n-C14:1) (EC 3.1.1.5), encoded by WP_000487669.1 or BF07_RS04165. MetaNetX MNXR69349.
- 2-hexadecanoyl-sn-glycerol 3-phosphate + H2O -> Glycerol 3-phosphate + 2 H+ + Hexadecanoate (n-C16:0) in the cytosol. Lysophospholipase L2 (2-acylglycerophosphotidate, n-C16:0) (EC 3.1.1.5), encoded by BF07_RS04165 or WP_000487669.1. MetaNetX MNXR83224.
- 2-hexadec-9-enoyl-sn-glycerol 3-phosphate + H2O -> Glycerol 3-phosphate + 2 H+ + Hexadecenoate (n-C16:1) in the cytosol. Lysophospholipase L2 (2-acylglycerophosphotidate, n-C16:1) (EC 3.1.1.5), encoded by WP_000487669.1 or BF07_RS04165. MetaNetX MNXR80385.
- 2-octadecanoyl-sn-glycerol 3-phosphate + H2O -> Glycerol 3-phosphate + 2 H+ + octadecanoate (n-C18:0) in the cytosol. Lysophospholipase L2 (2-acylglycerophosphotidate, n-C18:0) (EC 3.1.1.5), encoded by WP_000487669.1 or BF07_RS04165. MetaNetX MNXR83225.
- 2-octadec-11-enoyl-sn-glycerol 3-phosphate + H2O -> Glycerol 3-phosphate + 2 H+ + octadecenoate (n-C18:1) in the cytosol. Lysophospholipase L2 (2-acylglycerophosphotidate, n-C18:1) (EC 3.1.1.5), encoded by WP_000487669.1 or BF07_RS04165. MetaNetX MNXR69352.
- 2-Acyl-sn-glycero-3-phosphoethanolamine (n-C12:0) + H2O -> laurate + sn-Glycero-3-phosphoethanolamine + H+ in the cytosol. Lysophospholipase L2 (2-acylglycerophosphoethanolamine, n-C12:0) (EC 3.1.1.5), encoded by WP_000487669.1 or BF07_RS04165. MetaNetX MNXR94217.
- 2-Acyl-sn-glycero-3-phosphoethanolamine (n-C14:0) + H2O -> sn-Glycero-3-phosphoethanolamine + H+ + tetradecanoate (n-C14:0) in the cytosol. Lysophospholipase L2 (2-acylglycerophosphoethanolamine, n-C14:0) (EC 3.1.1.5), encoded by WP_000487669.1 or BF07_RS04165. MetaNetX MNXR3312.
- 2-Acyl-sn-glycero-3-phosphoethanolamine (n-C14:1) + H2O -> sn-Glycero-3-phosphoethanolamine + H+ + tetradecenoate (n-C14:1) in the cytosol. Lysophospholipase L2 (2-acylglycerophosphoethanolamine, n-C14:1) (EC 3.1.1.5), encoded by WP_000487669.1 or BF07_RS04165. MetaNetX MNXR94218.
- 2-Acyl-sn-glycero-3-phosphoethanolamine (n-C16:0) + H2O -> sn-Glycero-3-phosphoethanolamine + H+ + Hexadecanoate (n-C16:0) in the cytosol. Lysophospholipase L2 (2-acylglycerophosphoethanolamine, n-C16:0) (EC 3.1.1.5), encoded by BF07_RS04165 or WP_000487669.1. MetaNetX MNXR69370.
- 2-Acyl-sn-glycero-3-phosphoethanolamine (n-C16:1) + H2O -> sn-Glycero-3-phosphoethanolamine + H+ + Hexadecenoate (n-C16:1) in the cytosol. Lysophospholipase L2 (2-acylglycerophosphoethanolamine, n-C16:1) (EC 3.1.1.5), encoded by WP_000487669.1 or BF07_RS04165. MetaNetX MNXR94219.
- 2-Acyl-sn-glycero-3-phosphoethanolamine (n-C18:0) + H2O -> sn-Glycero-3-phosphoethanolamine + H+ + octadecanoate (n-C18:0) in the cytosol. Lysophospholipase L2 (2-acylglycerophosphoethanolamine, n-C18:0) (EC 3.1.1.5), encoded by WP_000487669.1 or BF07_RS04165. MetaNetX MNXR69371.
- 2-Acyl-sn-glycero-3-phosphoethanolamine (n-C18:1) + H2O -> sn-Glycero-3-phosphoethanolamine + H+ + octadecenoate (n-C18:1) in the cytosol. Lysophospholipase L2 (2-acylglycerophosphoethanolamine, n-C18:1) (EC 3.1.1.5), encoded by WP_000487669.1 or BF07_RS04165. MetaNetX MNXR94220.
- 2-Acyl-sn-glycero-3-phosphoglycerol (n-C12:0) + H2O -> laurate + Glycerophosphoglycerol + H+ in the cytosol. Lysophospholipase L2 (2-acylglycerophosphoglycerol, n-C12:0) (EC 3.1.1.5), encoded by WP_000487669.1 or BF07_RS04165. MetaNetX MNXR94221.
- 2-Acyl-sn-glycero-3-phosphoglycerol (n-C14:0) + H2O -> Glycerophosphoglycerol + H+ + tetradecanoate (n-C14:0) in the cytosol. Lysophospholipase L2 (2-acylglycerophosphoglycerol, n-C14:0) (EC 3.1.1.5), encoded by BF07_RS04165 or WP_000487669.1. MetaNetX MNXR94222.
- 2-Acyl-sn-glycero-3-phosphoglycerol (n-C14:1) + H2O -> Glycerophosphoglycerol + H+ + tetradecenoate (n-C14:1) in the cytosol. Lysophospholipase L2 (2-acylglycerophosphoglycerol, n-C14:1) (EC 3.1.1.5), encoded by WP_000487669.1 or BF07_RS04165. MetaNetX MNXR94223.
- 2-Acyl-sn-glycero-3-phosphoglycerol (n-C16:0) + H2O -> Glycerophosphoglycerol + H+ + Hexadecanoate (n-C16:0) in the cytosol. Lysophospholipase L2 (2-acylglycerophosphoglycerol, n-C16:0) (EC 3.1.1.5), encoded by WP_000487669.1 or BF07_RS04165. MetaNetX MNXR94224.
- 2-Acyl-sn-glycero-3-phosphoglycerol (n-C16:1) + H2O -> Glycerophosphoglycerol + H+ + Hexadecenoate (n-C16:1) in the cytosol. Lysophospholipase L2 (2-acylglycerophosphoglycerol, n-C16:1) (EC 3.1.1.5), encoded by WP_000487669.1 or BF07_RS04165. MetaNetX MNXR94225.
- 2-Acyl-sn-glycero-3-phosphoglycerol (n-C18:0) + H2O -> Glycerophosphoglycerol + H+ + octadecanoate (n-C18:0) in the cytosol. Lysophospholipase L2 (2-acylglycerophosphoglycerol, n-C18:0) (EC 3.1.1.5), encoded by WP_000487669.1 or BF07_RS04165. MetaNetX MNXR94226.
- 2-Acyl-sn-glycero-3-phosphoglycerol (n-C18:1) + H2O -> Glycerophosphoglycerol + H+ + octadecenoate (n-C18:1) in the cytosol. Lysophospholipase L2 (2-acylglycerophosphoglycerol, n-C18:1) (EC 3.1.1.5), encoded by BF07_RS04165 or WP_000487669.1. MetaNetX MNXR94227.
- H2O + Serine phosphoethanolamine <-> O-phosphonatoethanaminium(1-) + H+ + L-serine in the cytosol. Serine-phosphoethanolamine ethanolaminephosphohydrolase, encoded by BF07_RS08145.
- CTP + O-phosphonatoethanaminium(1-) + H+ -> CDP-ethanolamine(1-) + Diphosphate in the cytosol. Phosphoethanolamine Cytidyltransferase (EC 2.7.7.14), encoded by BF07_RS21490. Rhea 24595; KEGG R02038; MetaNetX MNXR102498.
- 1-alkyl 2-acylglycerol + CDP-ethanolamine(1-) + H+ -> 1-alkyl 2-acylglycerol 3-phosphoethanolamine + CMP + H2O in the cytosol. Alkyl Acylglycerol Phosphoethanolamine Transferase, encoded by WP_000964131.1 or BF07_RS23900.
- S-Adenosyl-L-methionine + O-phosphonatoethanaminium(1-) <-> N-methylethanolaminium phosphate(1-) + S-Adenosyl-L-homocysteine + H+ in the cytosol. S-Adenosyl-L-Methionine:Ethanolamine-Phosphate N-Methyltransferase (EC 2.1.1.103), encoded by WP_000139094.1. KEGG R02037; MetaNetX MNXR105345.
- N-methylethanolaminium phosphate(1-) + CTP + H+ <-> CDP-N-methylethanolamine + Diphosphate in the cytosol. CTP:N-methylethanolamine-phosphate cytidylyltransferase, encoded by WP_000246147.1 or BF07_RS09970.